The Consensus Genome-Scale Metabolic Model of Yeast (hongzhonglu/digital_cell_course): Tyrosine metabolism
Organism: Saccharomyces cerevisiae S288C
9 reactions and 7 genes.

1. aldehyde dehydrogenase (tryptophol, NAD), EC 1.1.1.-, 1.1.1.1, 1.1.1.284
   H+ + indol-3-ylacetaldehyde + NADH → NAD + tryptophol  (cytoplasm)
   Genes: ADH5 [YBR145W] or SFA1 [YDL168W] or ADH1 [YOL086C]
   Evidence: PMID 12702265

2. aldehyde dehydrogenase (tryptophol, NAD), EC 1.1.1.1
   H+ + indol-3-ylacetaldehyde + NADH → NAD + tryptophol  (mitochondrion)
   Genes: ADH4 [YGL256W] or ADH3 [YMR083W]
   Evidence: PMID 12499363

3. tyrosine transaminase, EC 2.6.1.39, 2.6.1.57
   3-(4-hydroxyphenyl)pyruvate + L-glutamate ⇌ 2-oxoglutarate + L-tyrosine  (cytoplasm)
   Genes: ARO8 [YGL202W]
   Evidence: PMID 9491082, 9491083

4. tyrosine transaminase, EC 2.6.1.1
   3-(4-hydroxyphenyl)pyruvate + L-glutamate → 2-oxoglutarate + L-tyrosine  (peroxisome)
   Genes: AAT2 [YLR027C]

5. acid phosphatase / phosphotransferase
   H2O + O(4)-phospho-L-tyrosine → L-tyrosine + phosphate  (cytoplasm)
   Note: added after the Biolog update (PR #149); rhea:30863;O(4)-phospho-L-tyrosine_P Source

6. 4-Hydroxyphenylpyruvate:oxygen oxidoreductase (hydroxylating,decarboxylating), EC 1.13.11.27
   3-(4-hydroxyphenyl)pyruvate + oxygen → carbon dioxide + homogentisate  (cytoplasm)
   Note: added after the Biolog update (PR #149); rhea:16189;L-tyrosine_N Source

7. Homogentisate:oxygen 1,2-oxidoreductase (decyclizing), EC 1.13.11.5
   oxygen + homogentisate → H+ + 4-maleylacetoacetate  (cytoplasm)
   Note: added after the Biolog update (PR #149); rhea:15449;L-tyrosine_N Source

8. 4-Maleylacetoacetate cis-trans-isomerase, EC 5.2.1.2
   4-maleylacetoacetate → 4-fumarylacetoacetate  (cytoplasm)
   Note: added after the Biolog update (PR #149); rhea:14817;L-tyrosine_N Source

9. 4-fumarylacetoacetate fumarylhydrolase, EC 3.7.1.2
   H2O + 4-fumarylacetoacetate → fumarate + H+ + acetoacetate  (cytoplasm)
   Note: added after the Biolog update (PR #149); rhea:10244;L-tyrosine_N Source